A KEGG organism pathway
Organism: Bacillus anthracis A16 (Prokaryotes > Bacteria > Bacilli > Bacillus)
The steps and any description are KEGG's general ones. This genome's genes are matched to them by orthology.

## Reaction sequence 1 (genes listed for only part of it)
1. Palmitoyl-CoA => trans-Hexadec-2-enoyl-CoA. Reaction R01279. No gene is listed for this step.
2. trans-Hexadec-2-enoyl-CoA <=> (S)-3-Hydroxyhexadecanoyl-CoA. (S)-3-Hydroxyhexadecanoyl-CoA <=> trans-Hexadec-2-enoyl-CoA + H2O (R04738, EC 4.2.1.17). Catalysed by enoyl-CoA hydratase: A16_47530.
3. (S)-3-Hydroxyhexadecanoyl-CoA <=> 3-Oxopalmitoyl-CoA. (S)-3-Hydroxyhexadecanoyl-CoA + NAD+ <=> 3-Oxopalmitoyl-CoA + NADH + H+ (R04737, EC 1.1.1.35). Catalysed by 3-hydroxyacyl-CoA dehydrogenase: A16_52650.
4. 3-Oxopalmitoyl-CoA <=> Tetradecanoyl-CoA + Acetyl-CoA. Tetradecanoyl-CoA + Acetyl-CoA <=> CoA + 3-Oxopalmitoyl-CoA (R03991, EC 2.3.1.16). Catalysed by acetyl-CoA acyltransferase: A16_52640.
5. Tetradecanoyl-CoA => trans-Tetradec-2-enoyl-CoA. Reaction R03990. No gene is listed for this step.
6. trans-Tetradec-2-enoyl-CoA <=> (S)-3-Hydroxytetradecanoyl-CoA. (S)-3-Hydroxytetradecanoyl-CoA <=> trans-Tetradec-2-enoyl-CoA + H2O (R04740, EC 4.2.1.17). Catalysed by enoyl-CoA hydratase: A16_47530.
7. (S)-3-Hydroxytetradecanoyl-CoA <=> 3-Oxotetradecanoyl-CoA. (S)-3-Hydroxytetradecanoyl-CoA + NAD+ <=> 3-Oxotetradecanoyl-CoA + NADH (R04739, EC 1.1.1.35). Catalysed by 3-hydroxyacyl-CoA dehydrogenase: A16_52650.
8. 3-Oxotetradecanoyl-CoA <=> Lauroyl-CoA + Acetyl-CoA. Lauroyl-CoA + Acetyl-CoA <=> CoA + 3-Oxotetradecanoyl-CoA (R03858, EC 2.3.1.16). Catalysed by acetyl-CoA acyltransferase: A16_52640.
9. Lauroyl-CoA => 2-trans-Dodecenoyl-CoA. Reaction R03857. No gene is listed for this step.
10. 2-trans-Dodecenoyl-CoA <=> (S)-3-Hydroxydodecanoyl-CoA. (S)-3-Hydroxydodecanoyl-CoA <=> 2-trans-Dodecenoyl-CoA + H2O (R04170, EC 4.2.1.17). Catalysed by enoyl-CoA hydratase: A16_47530.
11. (S)-3-Hydroxydodecanoyl-CoA <=> 3-Oxododecanoyl-CoA. (S)-3-Hydroxydodecanoyl-CoA + NAD+ <=> 3-Oxododecanoyl-CoA + NADH + H+ (R04741, EC 1.1.1.35). Catalysed by 3-hydroxyacyl-CoA dehydrogenase: A16_52650.
12. 3-Oxododecanoyl-CoA <=> Decanoyl-CoA + Acetyl-CoA. Decanoyl-CoA + Acetyl-CoA <=> CoA + 3-Oxododecanoyl-CoA (R04742, EC 2.3.1.16). Catalysed by acetyl-CoA acyltransferase: A16_52640.
13. Decanoyl-CoA => trans-Dec-2-enoyl-CoA. Reaction R04754. No gene is listed for this step.
14. trans-Dec-2-enoyl-CoA <=> (S)-Hydroxydecanoyl-CoA. (S)-Hydroxydecanoyl-CoA <=> trans-Dec-2-enoyl-CoA + H2O (R04744, EC 4.2.1.17). Catalysed by enoyl-CoA hydratase: A16_47530.
15. (S)-Hydroxydecanoyl-CoA <=> 3-Oxodecanoyl-CoA. (S)-Hydroxydecanoyl-CoA + NAD+ <=> 3-Oxodecanoyl-CoA + NADH + H+ (R04743, EC 1.1.1.35). Catalysed by 3-hydroxyacyl-CoA dehydrogenase: A16_52650.
16. 3-Oxodecanoyl-CoA <=> Octanoyl-CoA + Acetyl-CoA. Octanoyl-CoA + Acetyl-CoA <=> CoA + 3-Oxodecanoyl-CoA (R03778, EC 2.3.1.16). Catalysed by acetyl-CoA acyltransferase: A16_52640.
17. Octanoyl-CoA => trans-Oct-2-enoyl-CoA. Reaction R03777. No gene is listed for this step.
18. trans-Oct-2-enoyl-CoA <=> (S)-3-Hydroxyoctanoyl-CoA. (S)-3-Hydroxyoctanoyl-CoA <=> trans-Oct-2-enoyl-CoA + H2O (R04746, EC 4.2.1.17). Catalysed by enoyl-CoA hydratase: A16_47530.
19. (S)-3-Hydroxyoctanoyl-CoA <=> 3-Oxooctanoyl-CoA. (S)-3-Hydroxyoctanoyl-CoA + NAD+ <=> 3-Oxooctanoyl-CoA + NADH + H+ (R04745, EC 1.1.1.35). Catalysed by 3-hydroxyacyl-CoA dehydrogenase: A16_52650.
20. 3-Oxooctanoyl-CoA <=> Hexanoyl-CoA + Acetyl-CoA. Hexanoyl-CoA + Acetyl-CoA <=> CoA + 3-Oxooctanoyl-CoA (R04747, EC 2.3.1.16). Catalysed by acetyl-CoA acyltransferase: A16_52640.
21. Hexanoyl-CoA => trans-Hex-2-enoyl-CoA. Hexanoyl-CoA + FAD <=> trans-Hex-2-enoyl-CoA + FADH2 (R04751, EC 1.3.8.1). Catalysed by butyryl-CoA dehydrogenase: A16_55950.
22. trans-Hex-2-enoyl-CoA <=> (S)-Hydroxyhexanoyl-CoA. Reaction R04749. No gene is listed for this step.
23. (S)-Hydroxyhexanoyl-CoA <=> 3-Oxohexanoyl-CoA. (S)-Hydroxyhexanoyl-CoA + NAD+ <=> 3-Oxohexanoyl-CoA + NADH + H+ (R04748, EC 1.1.1.35). Catalysed by 3-hydroxyacyl-CoA dehydrogenase: A16_52650.
24. 3-Oxohexanoyl-CoA <=> Butanoyl-CoA + Acetyl-CoA. Acetyl-CoA + Butanoyl-CoA <=> CoA + 3-Oxohexanoyl-CoA (R01177, EC 2.3.1.16, 2.3.1.9). Catalysed by acetyl-CoA C-acetyltransferase: A16_36940, A16_42410, A16_55980; acetyl-CoA acyltransferase: A16_52640.
25. Butanoyl-CoA => Crotonoyl-CoA. Butanoyl-CoA + FAD <=> FADH2 + Crotonoyl-CoA (R01175, EC 1.3.8.1). Catalysed by butyryl-CoA dehydrogenase: A16_55950.
26. Crotonoyl-CoA <=> (S)-3-Hydroxybutanoyl-CoA. (S)-3-Hydroxybutanoyl-CoA <=> Crotonoyl-CoA + H2O (R03026, EC 4.2.1.17). Catalysed by enoyl-CoA hydratase: A16_47530.
27. (S)-3-Hydroxybutanoyl-CoA <=> Acetoacetyl-CoA. (S)-3-Hydroxybutanoyl-CoA + NAD+ <=> Acetoacetyl-CoA + NADH + H+ (R01975, EC 1.1.1.35). Catalysed by 3-hydroxyacyl-CoA dehydrogenase: A16_52650.
28. Acetoacetyl-CoA <=> Acetyl-CoA. 2 Acetyl-CoA <=> CoA + Acetoacetyl-CoA (R00238, EC 2.3.1.16, 2.3.1.9). Catalysed by acetyl-CoA C-acetyltransferase: A16_36940, A16_42410, A16_55980; acetyl-CoA acyltransferase: A16_52640.

## Further reactions
  Hexadecanoic acid <=> Palmitoyl-CoA. ATP + Hexadecanoic acid + CoA <=> AMP + Palmitoyl-CoA + Diphosphate (R01280, EC 6.2.1.3). Catalysed by long-chain-fatty-acid---CoA ligase: A16_11530, A16_47550.
  Primary alcohol <=> Aldehyde. Primary alcohol + NAD+ <=> Aldehyde + NADH + H+ (R00623, EC 1.1.1.1). Catalysed by alcohol dehydrogenase: A16_26220; S-(hydroxymethyl)glutathione dehydrogenase / alcohol dehydrogenase: A16_31580; acetaldehyde dehydrogenase / alcohol dehydrogenase: A16_45970; alcohol dehydrogenase, propanol-preferring: A16_23040.
  Aldehyde <=> Fatty acid. Aldehyde + NAD+ + H2O <=> Fatty acid + NADH + H+ (R00631, EC 1.2.1.3). Catalysed by aldehyde dehydrogenase (NAD+): A16_13400, A16_28640, A16_36160.
  Fatty acid => alpha-Hydroxy fatty acid. [Reduced NADPH---hemoprotein reductase] + Fatty acid + Oxygen <=> alpha-Hydroxy fatty acid + [Oxidized NADPH---hemoprotein reductase] + H2O (R04121, EC 1.14.14.1). Catalysed by cytochrome P450 / NADPH-cytochrome P450 reductase: A16_32460.

## Compounds on the reference map, across all species
CoA; Acetyl-CoA; Aldehyde; Butanoyl-CoA; Palmitoyl-CoA; Fatty acid; Primary alcohol; Acyl-carrier protein; Hexadecanoic acid; Acetoacetyl-CoA; Reduced rubredoxin; Oxidized rubredoxin; Glutarate; Hexadecanal; Glutaryl-CoA; Long-chain fatty acid; 1-Hexadecanol; Crotonoyl-CoA; (S)-3-Hydroxybutanoyl-CoA; Alkane; Lauroyl-CoA; Octanoyl-CoA; Tetradecanoyl-CoA; L-Palmitoylcarnitine; 2-trans-Dodecenoyl-CoA; omega-Hydroxy fatty acid; (R)-3-Hydroxybutanoyl-CoA; alpha-Hydroxy fatty acid; (S)-3-Hydroxyhexadecanoyl-CoA; 3-Oxopalmitoyl-CoA; (S)-3-Hydroxytetradecanoyl-CoA; 3-Oxotetradecanoyl-CoA; (S)-3-Hydroxydodecanoyl-CoA; 3-Oxododecanoyl-CoA; (S)-Hydroxydecanoyl-CoA; 3-Oxodecanoyl-CoA; (S)-3-Hydroxyoctanoyl-CoA; 3-Oxooctanoyl-CoA; (S)-Hydroxyhexanoyl-CoA; 3-Oxohexanoyl-CoA; Hexanoyl-CoA; trans-Hex-2-enoyl-CoA; trans-Hexadec-2-enoyl-CoA; trans-Tetradec-2-enoyl-CoA; Decanoyl-CoA; trans-Dec-2-enoyl-CoA; trans-Oct-2-enoyl-CoA; trans,cis-Lauro-2,6-dienoyl-CoA; cis,cis-3,6-Dodecadienoyl-CoA; Long-chain acyl-[acyl-carrier protein]

The pathway described above: Fatty acid degradation - Bacillus anthracis A16
KEGG pathway bant00071
Class: Metabolism > Lipid metabolism

## Modules complete in this genome
  beta-Oxidation, acyl-CoA synthesis (M00086)

## Related pathways
  Citrate cycle (TCA cycle); Fatty acid biosynthesis; Glycerolipid metabolism; Glyoxylate and dicarboxylate metabolism; Butanoate metabolism
